Path2Models BMID000000141916: Reactions with no subsystem (part 3 of 4)
Organism: Neisseria meningitidis serogroup A / serotype 4A (strain Z2491)
568 reactions and 294 genes.

- 5 H(+) + NADH(2-) + L-glutamine residue ⇌ 4 H(+) + an ubiquinol + NAD(+) in the intracellular. MNXR62045_i (EC 1.6.5.3), encoded by MetaCyc_GI3Q_2_MONOMER or MetaCyc_GI3Q_5_MONOMER or MetaCyc_GI3Q_6_MONOMER or MetaCyc_GI3Q_8_MONOMER or MetaCyc_GI3Q_9_MONOMER or MetaCyc_GI3Q_10_MONOMER or MetaCyc_GI3Q_13_MONOMER or MetaCyc_GI3Q_14_MONOMER or MetaCyc_GI3Q_15_MONOMER or MetaCyc_GI3Q_16_MONOMER or MetaCyc_GI3Q_17_MONOMER or MetaCyc_GI3Q_18_MONOMER or MetaCyc_GI3Q_696_MONOMER or MetaCyc_GI3Q_700_MONOMER or MetaCyc_GI3Q_701_MONOMER or MetaCyc_GI3Q_2063_MONOMER or MetaCyc_GI3Q_2064_MONOMER.
- (S)-dihydroorotate + L-glutamine residue ⇌ an ubiquinol + orotate in the intracellular. MNXR63948_i (EC 1.3.5.2, 1.3.99.11), encoded by MetaCyc_GI3Q_37_MONOMER.
- H(+) + NADH(2-) + propanoyl-CoA ⇌ CoA + NAD(+) + propanal in the intracellular. MNXR62675_i (EC 1.2.1.-), no gene assigned.
- CoA + 2-oxoglutarate + NAD(+) ⇌ NADH(2-) + CO(2) + succinyl-CoA in the intracellular. MNXR61625_i, no gene assigned.
- ADP + phosphate + succinyl-CoA ⇌ CoA + succinate(2-) + ATP in the intracellular. MNXR64187_i (EC 6.2.1.5), encoded by MetaCyc_GI3Q_1068_MONOMER or MetaCyc_GI3Q_1069_MONOMER.
- H(+) + succinate(2-) + cystathionine ⇌ L-cysteine zwitterion + O-succinyl-L-homoserinate(1-) in the intracellular. R02508 (EC 2.5.1.48), encoded by NMA1012.
- (5-hydroxyindol-3-yl)acetaldehyde + L-cysteine zwitterion ⇌ 5-hydroxyindole thiazolidine carboxylate + H2O in the intracellular. MNXR21031_i, no gene assigned.
- succinate(2-) + a menaquinone ⇌ a menaquinol + fumarate(2-) in the intracellular. MNXR52112_i (EC 1.3.5.4), no gene assigned.
- protoporphyrinogen(2-) + 3 a menaquinone ⇌ 3 a menaquinol + Protoporphyrin in the intracellular. MNXR63934_i (EC 1.3.5.3), no gene assigned.
- H2O + dinitrogen oxide + a menaquinone ⇌ 2 nitric oxide + a menaquinol in the intracellular. MNXR62553_i (EC 1.7.5.2), encoded by MetaCyc_GI3Q_1730_MONOMER.
- a menaquinol + oxaloacetate ⇌ a menaquinone + (S)-malate in the intracellular. MNXR52452_i (EC 1.1.5.4), no gene assigned.
- a quinone + (S)-malate ⇌ a quinol + oxaloacetate in the intracellular. MNXR37177_i (EC 1.1.5.4), encoded by MetaCyc_GI3Q_320_MONOMER.
- a quinone + shikimate ⇌ a quinol + 3-Dehydroshikimate in the intracellular. MNXR64180_i (EC 1.1.5.8), encoded by MetaCyc_GI3Q_1961_MONOMER.
- H2O + oxaloacetate + propanoyl-CoA ⇌ H(+) + CoA + (2S,3S)-2-methylcitrate(3-) in the intracellular. MNXR61478_i (EC 2.3.3.5), encoded by MetaCyc_GI3Q_1890_MONOMER.
- H2O + nitric oxide + ferricytochrome c ⇌ 2 H(+) + nitrite + a reduced c-type cytochrome in the intracellular. MNXR62051_i (EC 1.7.2.1), encoded by MetaCyc_GI3Q_1731_MONOMER.
- 2 H2O + 4 ferricytochrome c ⇌ 4 a reduced c-type cytochrome + dioxygen in the intracellular. MNXR61914_i (EC 1.9.3.1), encoded by MetaCyc_GI3Q_1820_MONOMER or MetaCyc_GI3Q_1821_MONOMER.
- H2O + 2 ferricytochrome c + dinitrogen ⇌ 2 H(+) + 2 a reduced c-type cytochrome + dinitrogen oxide in the intracellular. MNXR62554_i (EC 1.7.2.4), no gene assigned.
- 3 H(+) + a reduced c-type cytochrome + nitric oxide ⇌ ferricytochrome c + hydroxylamine in the intracellular. MNXR63083_i (EC 1.7.2.-), no gene assigned.
- H2O + 2 ferricytochrome c + hydroxylamine ⇌ 5 H(+) + nitrite + 2 a reduced c-type cytochrome in the intracellular. MNXR61976_i (EC 1.7.2.-), no gene assigned.
- pyruvate + hydroxylamine ⇌ H2O + pyruvate oxime in the intracellular. MNXR22557_i, no gene assigned.
- H2O + hydroxylamine + an oxidized electron acceptor ⇌ NH4(+) + AH2 + dioxygen in the intracellular. ammonia monooxygenase (EC 1.14.99.39), no gene assigned.
- AH2 + (2E)-3-[(3aS,4S,5R,7aS)-5-hydroxy-7a-methyl-1-oxo-octahydro-1H-inden-4-yl]prop-2-enoyl-CoA ⇌ 5-hydroxy-3-[(3aS,4S,5R,7aS)-7a-methyl-1,5-dioxo-octahydro-1H-inden-4-yl]propanoyl-CoA + an oxidized electron acceptor in the intracellular. MNXR62680_i (EC 1.3.99.-), no gene assigned.
- H(+) + NADPH + 3-[(3aS,4S,7aS)-7a-methyl-1,5-dioxo-octahydro-1H-inden-4-yl]propanoyl-CoA ⇌ 5-hydroxy-3-[(3aS,4S,5R,7aS)-7a-methyl-1,5-dioxo-octahydro-1H-inden-4-yl]propanoyl-CoA + NADP(+) in the intracellular. MNXR22342_i (EC 1.1.1.145), no gene assigned.
- 1-pyrroline-3-hydroxy-5-carboxylate + NADP(+) + 2 H2O ⇌ NADPH + H(+) + 4-hydroxy-L-glutamate: C5H8NO5 in the intracellular. RXN-14050, encoded by MetaCyc_GI3Q_1920_MONOMER.
- H(+) + (S)-2-hydroxy-2-ethyl-3-oxobutanoate + NADPH ⇌ (2R,3R)-2,3-dihydroxy-3-methylpentanoate + NADP(+) in the intracellular. MNXR3146_i (EC 1.1.1.86), encoded by MetaCyc_GI3Q_1607_MONOMER.
- H(+) + [protein]-disulfide + NADPH ⇌ [protein]-dithiol + NADP(+) in the intracellular. protein-dithiol:NADP+ oxidoreductase (EC 1.8.1.8), encoded by MetaCyc_GI3Q_1564_MONOMER.
- H(+) + NADPH + S-formylglutathionate(1-) ⇌ S-(hydroxymethyl)glutathione(1-) + NADP(+) in the intracellular. S-(hydroxymethyl)glutathione:NADP+ oxidoreductase (EC 1.1.1.284), encoded by MetaCyc_GI3Q_57_MONOMER or MetaCyc_GI3Q_237_MONOMER or MetaCyc_GI3Q_1542_MONOMER.
- 4 H(+) + H2O + 4 porphobilinogen(1-) ⇌ 4 H(+) + 4 NH4(+) + hydroxymethylbilane in the intracellular. MNXR37222_i (EC 2.5.1.61), encoded by MetaCyc_GI3Q_670_MONOMER.
- H2O + uroporphyrinogen III(8-) ⇌ hydroxymethylbilane in the intracellular. MNXR32575_i (EC 4.2.1.75), encoded by MetaCyc_GI3Q_914_MONOMER.
- H(+) + NH4(+) ⇌ NH4(+) in the intracellular. MNXR24226_i, no gene assigned.
- H(+) + 2-iminoacetate + H2O ⇌ NH4(+) + glyoxylate in the intracellular. MNXR62931_i (EC 1.4.3.19), no gene assigned.
- H(+) + 2-iminoacetate + hydrogen peroxide ⇌ glycine + dioxygen in the intracellular. MNXR22261_i (EC 1.4.3.19), no gene assigned.
- S-alkyl-L-cysteine + glycine ⇌ a [Cys-Gly]-S-conjugate + H2O in the intracellular. MNXR36124_i (EC 3.4.11.2), encoded by MetaCyc_GI3Q_1478_MONOMER.
- H2O + 4-hydroxy-2-nonenal-[Cys-Gly] conjugate ⇌ glycine + 4-hydroxy-2-nonenal-[L-Cys] conjugate in the intracellular. MNXR63160_i (EC 3.4.11.2), no gene assigned.
- glycine + a [glycine-cleavage complex H protein] N6-lipoyl-L-lysine ⇌ a [glycine-cleavage complex H protein] N6-aminomethyldihydrolipoyl-L-lysine + CO(2) in the intracellular. MNXR20389_i (EC 1.4.4.2), encoded by MetaCyc_GI3Q_1777_MONOMER.
- 2 H(+) + 2-Methyl-4-amino-5-hydroxymethylpyrimidine diphosphate + 2-(2-carboxy-4-methylthiazol-5-yl)ethyl phosphate ⇌ diphosphate(3-) + CO(2) + thiamine(1+) monophosphate(2-) in the intracellular. MNXR62640_i (EC 2.5.1.3), encoded by MetaCyc_GI3Q_348_MONOMER.
- 2 H(+) + 2-Methyl-4-amino-5-hydroxymethylpyrimidine diphosphate + (R,Z)- 2-(2-carboxy-4-methylthiazol-5(2H)-ylidene)ethyl phosphate ⇌ diphosphate(3-) + CO(2) + thiamine(1+) monophosphate(2-) in the intracellular. MNXR62641_i (EC 2.5.1.3), encoded by MetaCyc_GI3Q_348_MONOMER.
- H(+) + a dodecanoyl-[acp] + malonyl-CoA ⇌ CoA + CO(2) + a 3-oxo-myristoyl-[acp] in the intracellular. MNXR63796_i (EC 2.3.1.41), encoded by MetaCyc_GI3Q_39_MONOMER or MetaCyc_GI3Q_510_MONOMER or MetaCyc_GI3Q_1350_MONOMER or MetaCyc_GI3Q_1800_MONOMER.
- H(+) + 3-methyl-2-oxobutanoate ⇌ CO(2) + isobutyraldehyde in the intracellular. MNXR22886_i (EC 4.1.1.72), no gene assigned.
- a biotinylated [BCCP monomer] + diphosphate(3-) + AMP ⇌ a [biotin-carboxyl-carrier protein monomer] + ATP + biotin in the intracellular. MNXR20176_i (EC 6.3.4.15), no gene assigned.
- diphosphate(3-) + a uridylylated PII protein ⇌ a PII protein + UTP (3-) in the intracellular. MNXR24870_i (EC 2.7.7.59), encoded by MetaCyc_GI3Q_1260_MONOMER.
- Dimethylallyl diphosphate + polynucleotide ⇌ diphosphate(3-) + a tRNA containing N6-dimethylallyladenosine in the intracellular. MNXR63935_i (EC 2.5.1.75), encoded by MetaCyc_GI3Q_1046_MONOMER.
- ATP + messenger RNA ⇌ diphosphate(3-) + messenger RNA in the intracellular. MNXR62071_i (EC 2.7.7.19), encoded by MetaCyc_GI3Q_972_MONOMER.
- H(+) + 2 phosphate ⇌ diphosphate(3-) + H2O in the intracellular. diphosphate phosphohydrolase (EC 3.6.1.1), encoded by MetaCyc_GI3Q_786_MONOMER.
- H(+) + MoO2-molybdopterin cofactor + GTP ⇌ diphosphate(3-) + Mo(VI)-molybdopterin guanine dinucleotide in the intracellular. MNXR63860_i (EC 2.7.7.77), encoded by MetaCyc_GI3Q_1296_MONOMER.
- ATP + a tRNA precursor + 2 CTP(3-) ⇌ 3 diphosphate(3-) + a tRNA containing a 3' CCA end in the intracellular. MNXR24844_i (EC 2.7.7.72), encoded by MetaCyc_GI3Q_1289_MONOMER.
- H2O + dATP ⇌ H(+) + diphosphate(3-) + dAMP in the intracellular. MNXR3900_i (EC 3.6.1.-), encoded by MetaCyc_GI3Q_787_MONOMER.
- H(+) + canavaninosuccinate + diphosphate(3-) + AMP ⇌ O-ureidohomoserine + ATP + L-aspartate(1-) in the intracellular. MNXR20784_i (EC 6.3.4.5), encoded by MetaCyc_GI3Q_291_MONOMER.
- H(+) + a 1,2-diacylglycerol-3-phosphate + CTP(3-) ⇌ diphosphate(3-) + a CDP-2,3,4-saturated-diacylglycerol in the intracellular. MNXR63932_i (EC 2.7.7.41), encoded by MetaCyc_GI3Q_77_MONOMER.
- ATP + a glutamine synthase ⇌ diphosphate(3-) + adenylyl-glutamine synthase in the intracellular. MNXR20434_i (EC 2.7.7.42), encoded by MetaCyc_GI3Q_32_MONOMER.
- diphosphate(3-) + RNA ⇌ RNA + ribonucleoside triphosphate in the intracellular. MNXR14612_i (EC 2.7.7.48, 2.7.7.6), encoded by MetaCyc_GI3Q_97_MONOMER or MetaCyc_GI3Q_135_MONOMER or MetaCyc_GI3Q_136_MONOMER or MetaCyc_GI3Q_1763_MONOMER.
- RNA + ribonucleoside diphosphate ⇌ RNA + phosphate in the intracellular. MNXR17217_i (EC 2.7.7.56, 2.7.7.8), encoded by MetaCyc_GI3Q_896_MONOMER or MetaCyc_GI3Q_1289_MONOMER or MetaCyc_GI3Q_1547_MONOMER.
- RNA + H2O ⇌ a 3' phosphooligonucleotide + nucleoside 3'-phosphate in the intracellular. MNXR61660_i (EC 3.1.27.1, 3.1.27.5), encoded by MetaCyc_GI3Q_1257_MONOMER.
- H2O + a nucleoside 2',3'-cyclic phosphate ⇌ H(+) + nucleoside 3'-phosphate in the intracellular. Nucleoside-2',3'-cyclic-phosphate 3'-nucleotidohydrolase (EC 3.1.4.16), encoded by MetaCyc_GI3Q_1289_MONOMER.
- H(+) + ATP + ribonucleoside diphosphate ⇌ ribonucleoside triphosphate + ADP in the intracellular. ATP:nucleoside-diphosphate phosphotransferase (EC 2.7.4.6), encoded by MetaCyc_GI3Q_1382_MONOMER.
- H(+) + diphosphate(3-) + GTP ⇌ H(+) + guanosine 3'-diphosphate 5'-triphosphate + H2O in the intracellular. MNXR63945_i (EC 3.1.7.2), encoded by MetaCyc_GI3Q_1762_MONOMER.
- diphosphate(3-) + AMP + a (R)-2-hydroxy straight chain 2,3,4-saturated fatty acyl CoA ⇌ CoA + ATP + a (R)-2-hydroxy straight chain 2,3,4-saturated fatty acid in the intracellular. MNXR64146_i (EC 6.2.1.-), no gene assigned.
- diphosphate(3-) + a carboxy-adenylated-[ThiS sulfur-carrier protein] ⇌ a ThiS sulfur-carrier protein + ATP in the intracellular. MNXR24017_i (EC 2.7.7.73), no gene assigned.
- 2-iminoacetate + 1-deoxy-D-xylulose 5-phosphate(2-) + a thiocarboxy-adenylated-[ThiS-Protein] ⇌ a ThiS sulfur-carrier protein + 2 H2O + (R,Z)- 2-(2-carboxy-4-methylthiazol-5(2H)-ylidene)ethyl phosphate in the intracellular. MNXR24802_i (EC 2.8.1.10), encoded by MetaCyc_GI3Q_346_MONOMER.
- 2'-deoxyribonucleoside triphosphate + DNA ⇌ diphosphate(3-) + DNA in the intracellular. Deoxynucleoside triphosphate:DNA deoxynucleotidyltransferase (EC 2.7.7.31, 2.7.7.49, 2.7.7.7), encoded by MetaCyc_GI3Q_1509_MONOMER or MetaCyc_GI3Q_1512_MONOMER or MetaCyc_GI3Q_439_MONOMER or MetaCyc_GI3Q_524_MONOMER or MetaCyc_GI3Q_594_MONOMER or MetaCyc_GI3Q_844_MONOMER or MetaCyc_GI3Q_907_MONOMER or MetaCyc_GI3Q_1504_MONOMER or MetaCyc_GI3Q_1559_MONOMER or MetaCyc_GI3Q_1601_MONOMER.
- DNA + 2,6-diamino-5-formamido-4-hydroxypyrimidine ⇌ a DNA containing ring-opened 7-methylguanine + H2O in the intracellular. MNXR36914_i (EC 3.2.2.23), encoded by MetaCyc_GI3Q_1370_MONOMER.
- H2O + DNA ⇌ a double stranded DNA with 5'-terminal phosphate in the intracellular. MNXR61646_i (EC 3.1.21.4, 3.1.21.5), encoded by MetaCyc_GI3Q_1336_MONOMER.
- DNA ⇌ a nucleoside monophosphate in the intracellular. MNXR37948_i (EC 3.1.11.-), encoded by MetaCyc_GI3Q_1509_MONOMER.
- a nucleoside monophosphate ⇌ RNase II degradation substrate mRNA in the intracellular. MNXR36848_i (EC 3.1.13.1), encoded by MetaCyc_GI3Q_1257_MONOMER.
- a tRNA precursor with a 5' extension and a long 3' trailer ⇌ a tRNA precursor with a 5' extension and a short 3' extension + a nucleoside monophosphate in the intracellular. MNXR37998_i (EC 3.1.13.1), encoded by MetaCyc_GI3Q_1257_MONOMER.
- a polycistronic tRNA precursor ⇌ a tRNA precursor with a 5' extension and a short 3' extension + a polycistronic tRNA precursor in the intracellular. MNXR24313_i (EC 3.1.26.12), encoded by MetaCyc_GI3Q_65_MONOMER or MetaCyc_GI3Q_1257_MONOMER.
- a tRNA precursor with a 5' extension and a short 3' extension ⇌ a single-stranded RNA + a tRNA precursor with a short 3' extension in the intracellular. MNXR19665_i (EC 3.1.26.5), encoded by MetaCyc_GI3Q_1257_MONOMER or MetaCyc_GI3Q_521_MONOMER.
- RNase III mRNA processing substrate ⇌ RNase III processing product mRNA + 2 a single-stranded RNA in the intracellular. MNXR19663_i (EC 3.1.26.3), encoded by MetaCyc_GI3Q_1257_MONOMER or MetaCyc_GI3Q_823_MONOMER.
- RNase E degradation substrate mRNA ⇌ a single-stranded RNA in the intracellular. MNXR19661_i (EC 3.1.26.12), encoded by MetaCyc_GI3Q_65_MONOMER or MetaCyc_GI3Q_1257_MONOMER.
- RNase E mRNA processing substrate ⇌ RNase E processing product mRNA + a single-stranded RNA in the intracellular. MNXR24321_i (EC 3.1.26.12), encoded by MetaCyc_GI3Q_65_MONOMER or MetaCyc_GI3Q_1257_MONOMER.
- 5S rRNA + 2 a single-stranded RNA ⇌ 9S rRNA in the intracellular. MNXR24322_i (EC 3.1.26.12), encoded by MetaCyc_GI3Q_65_MONOMER or MetaCyc_GI3Q_1257_MONOMER.
- RNase G degradation substrate mRNA ⇌ 2 a single-stranded RNA in the intracellular. MNXR24323_i (EC 3.1.26.12), encoded by MetaCyc_GI3Q_65_MONOMER or MetaCyc_GI3Q_1257_MONOMER.
- a tRNA precursor with a 5' extension ⇌ a single-stranded RNA + an uncharged tRNA in the intracellular. MNXR24308_i (EC 3.1.26.5), encoded by MetaCyc_GI3Q_1257_MONOMER or MetaCyc_GI3Q_521_MONOMER.
- a tRNA precursor with a short 3' extension ⇌ an uncharged tRNA + a nucleoside monophosphate in the intracellular. MNXR38002_i (EC 3.1.13.5), no gene assigned.
- ribonucleoside diphosphate + an uncharged tRNA ⇌ a tRNA precursor with a short 3' extension + phosphate in the intracellular. MNXR38000_i (EC 2.7.7.56), encoded by MetaCyc_GI3Q_1289_MONOMER or MetaCyc_GI3Q_1547_MONOMER.
- H2O + oligonucleotide ⇌ a nucleoside monophosphate in the intracellular. MNXR61639_i (EC 3.1.13.3), encoded by MetaCyc_GI3Q_558_MONOMER.
- H2O + single-stranded DNA ⇌ a single-stranded oligodeoxyribonucleotide + a nucleoside monophosphate in the intracellular. MNXR61637_i (EC 3.1.11.6), encoded by MetaCyc_GI3Q_1434_MONOMER or MetaCyc_GI3Q_2060_MONOMER.
- DNA ⇌ DNA + a nucleoside monophosphate in the intracellular. MNXR36846_i (EC 3.1.11.2), encoded by MetaCyc_GI3Q_1922_MONOMER.
- a tRNA precursor with a 5' extension and a short 3' extension ⇌ a tRNA precursor with a 5' extension + a nucleoside monophosphate in the intracellular. MNXR38001_i (EC 3.1.13.5), no gene assigned.
- a tRNA precursor with a 5' extension and a long 3' trailer ⇌ a tRNA precursor with a 5' extension + a nucleoside monophosphate in the intracellular. MNXR37944_i (EC 3.1.13.1), no gene assigned.
- ribonucleoside diphosphate + a tRNA precursor with a 5' extension ⇌ a tRNA precursor with a 5' extension and a short 3' extension + phosphate in the intracellular. MNXR37999_i (EC 2.7.7.56), encoded by MetaCyc_GI3Q_1289_MONOMER or MetaCyc_GI3Q_1547_MONOMER.
- H2O + a RNA-DNA hybrid ⇌ DNA + a nucleoside monophosphate in the intracellular. MNXR61655_i (EC 3.1.26.4), encoded by MetaCyc_GI3Q_69_MONOMER or MetaCyc_GI3Q_1663_MONOMER.
- a polycistronic tRNA precursor ⇌ a polycistronic tRNA precursor + a tRNA precursor with a 5' extension and a long 3' trailer in the intracellular. MNXR24306_i (EC 3.1.26.12), encoded by MetaCyc_GI3Q_65_MONOMER or MetaCyc_GI3Q_1257_MONOMER.
- a 2-methyl branched 2,3,4-saturated fatty acid: + CoA + ATP ⇌ a 2-methyl branched 2,3,4-saturated fatty acyl-CoA: + diphosphate(3-) + AMP in the intracellular. RXN66-483, encoded by MetaCyc_GI3Q_1588_MONOMER.
- diphosphate(3-) + AMP + linoleoyl-CoA(4-) ⇌ CoA + linoleate + ATP in the intracellular. MNXR2015_i (EC 6.2.1.3), encoded by MetaCyc_GI3Q_1588_MONOMER.
- diphosphate(3-) + AMP + a 3-methyl-branched 2,3,4-saturated fatty acyl-CoA ⇌ CoA + ATP + a 3-methyl-branched 2,3,4-saturated fatty acid in the intracellular. MNXR64141_i (EC 6.2.1.-), encoded by MetaCyc_GI3Q_1588_MONOMER.
- diphosphate(3-) + AMP + acyl-CoA ⇌ CoA + ATP + oleate in the intracellular. MNXR22988_i (EC 6.2.1.3), encoded by MetaCyc_GI3Q_1588_MONOMER.
- H2O + an all-trans-retinyl ester ⇌ oleate + all-trans-retinol in the intracellular. MNXR22237_i (EC 3.1.1.1), encoded by MetaCyc_GI3Q_1380_MONOMER.
- diphosphate(3-) + AMP + oleoyl-CoA(4-) ⇌ CoA + ATP + oleate in the intracellular. MNXR2010_i (EC 6.2.1.3), encoded by MetaCyc_GI3Q_1588_MONOMER.
- diphosphate(3-) + AMP + 3-[(3aS,4S,7aS)-7a-methyl-1,5-dioxo-octahydro-1H-inden-4-yl]propanoyl-CoA ⇌ CoA + ATP + 9,17-dioxo-1,2,3,4,10,19-hexanorandrostan-5-oate in the intracellular. MNXR22341_i (EC 6.2.1.3), encoded by MetaCyc_GI3Q_1588_MONOMER.
- diphosphate(3-) + AMP + α-linolenoyl-CoA ⇌ CoA + ATP + alpha-linolenate in the intracellular. MNXR55347_i (EC 6.2.1.3), encoded by MetaCyc_GI3Q_1588_MONOMER.
- diphosphate(3-) + AMP + a 2,3,4-saturated fatty acyl CoA ⇌ CoA + ATP + a 2,3,4-saturated fatty acid in the intracellular. MNXR61858_i (EC 6.2.1.3), encoded by MetaCyc_GI3Q_1588_MONOMER.
- H2O + fatty aldehyde + NAD(+) ⇌ 2 H(+) + NADH(2-) + a 2,3,4-saturated fatty acid in the intracellular. MNXR64144_i (EC 1.2.1.-), no gene assigned.
- phytenal: C20H38O + NAD(+) + H2O ⇌ phytenate: C20H37O2 + NADH(2-) + 2 H(+) in the intracellular. RXN66-479, no gene assigned.
- H(+) + NADH(2-) + 3-[(3aS,4S,5R,7aS)-5-hydroxy-7a-methyl-1-oxo-octahydro-1H-inden-4-yl]-3-oxopropanoyl-CoA ⇌ NAD(+) + 3-[(3aS,4S,5R,7aS)-5-hydroxy-7a-methyl-1-oxo-octahydro-1H-inden-4-yl]-3-hydroxypropanoyl-CoA in the intracellular. MNXR22345_i (EC 1.1.1.35), no gene assigned.
- H2O + (2E)-3-[(3aS,4S,5R,7aS)-5-hydroxy-7a-methyl-1-oxo-octahydro-1H-inden-4-yl]prop-2-enoyl-CoA ⇌ 3-[(3aS,4S,5R,7aS)-5-hydroxy-7a-methyl-1-oxo-octahydro-1H-inden-4-yl]-3-hydroxypropanoyl-CoA in the intracellular. MNXR22344_i (EC 4.2.1.-), no gene assigned.
- phytenate: C20H37O2 + ATP + CoA ⇌ phytenoyl-CoA: C41H68N7O17P3S + AMP + diphosphate(3-) in the intracellular. RXN66-480, encoded by MetaCyc_GI3Q_1588_MONOMER.
- 2 H(+) + 3-oxocholest-4-en-26-oate + CoA + ATP ⇌ diphosphate(3-) + AMP + 3-oxocholest-4-en-26-oyl-CoA in the intracellular. MNXR62670_i (EC 6.2.1.3), encoded by MetaCyc_GI3Q_1588_MONOMER.
- diphosphate(3-) + AMP + eicosapentaenoyl-CoA ⇌ CoA + all-cis-5,8,11,14,17-icosapentaenoate + ATP in the intracellular. MNXR62726_i (EC 6.2.1.3), encoded by MetaCyc_GI3Q_1588_MONOMER.
- caprate + CoA + ATP ⇌ diphosphate(3-) + AMP + decanoyl-CoA in the intracellular. MNXR1994_i (EC 6.2.1.3), no gene assigned.
- diphosphate(3-) + AMP + octanoyl-CoA(4-) ⇌ CoA + ATP + octanoate in the intracellular. MNXR2041_i (EC 6.2.1.2, 6.2.1.3), no gene assigned.
- pristanate + CoA + ATP ⇌ pristanoyl-CoA + diphosphate(3-) + AMP in the intracellular. RXN66-484, no gene assigned.
- diphosphate(3-) + (Z)-15-tetracosenoyl-CoA + AMP ⇌ CoA + ATP + nervonate in the intracellular. MNXR55353_i (EC 6.2.1.3), encoded by MetaCyc_GI3Q_1588_MONOMER.
- a 7,8-dihydroxy-long-chain acyl-[acp]: + dioxygen + a reduced flavodoxin ⇌ 7-oxoheptanoyl-[acyl-carrier-protein]: + an n-alkanal + 2 H2O + an oxidized flavodoxin in the intracellular. RXN-13991, no gene assigned.
- acyl-[acyl-carrier protein] + 2 a reduced flavodoxin + 3 dioxygen ⇌ a pimelyl-[acp] + an n-alkanal + 2 an oxidized flavodoxin + 3 H2O + H(+) in the intracellular. RXN-13834, no gene assigned.
- a 7-hydroxy-long-chain acyl-[acp]: + a reduced flavodoxin + dioxygen ⇌ a 7,8-dihydroxy-long-chain acyl-[acp]: + an oxidized flavodoxin + H2O in the intracellular. RXN-13836, no gene assigned.
- acyl-[acyl-carrier protein] + a reduced flavodoxin + dioxygen ⇌ a 7-hydroxy-long-chain acyl-[acp]: + an oxidized flavodoxin + H2O in the intracellular. RXN-13835, no gene assigned.
- L-canavanine + fumarate(2-) ⇌ canavaninosuccinate in the intracellular. MNXR22505_i (EC 4.3.2.1), encoded by MetaCyc_GI3Q_782_MONOMER.
- H2O + (S)-2,3,4,5-tetrahydrodipicolinate(2-) + succinyl-CoA ⇌ CoA + L-2-succinylamino-6-oxoheptanedioate(3-) in the intracellular. MNXR64196_i (EC 2.3.1.117), encoded by MetaCyc_GI3Q_1985_MONOMER.
- H(+) + CoA + N(2)-(3-carboxylatopropionyl)-L-arginine(1-) ⇌ L-argininium(1+) + succinyl-CoA in the intracellular. MNXR61879_i (EC 2.3.1.109), no gene assigned.
- a cis-3-enoyl-CoA ⇌ a trans-2-enoyl-CoA in the intracellular. MNXR20332_i (EC 5.3.3.8), no gene assigned.
- H2O + 3-[(3aS,4S,5R,7aS)-5-hydroxy-7a-methyl-1-oxo-octahydro-1H-inden-4-yl]-3-oxopropanoyl-CoA ⇌ H(+) + 3-[(3aS,4S,5R,7aS)-5-hydroxy-7a-methyl-1-oxo-octahydro-1H-indene-4-carboxylate + acetyl-CoA(4-) in the intracellular. MNXR22346_i (EC 3.1.2.-), no gene assigned.
- H(+) + S-adenosyl-L-homocysteine + menaquinol-8 ⇌ S-adenosyl-L-methionine + 2-demethylmenaquinol-8 in the intracellular. MNXR710_i (EC 2.1.1.163), encoded by MetaCyc_GI3Q_883_MONOMER.
- H(+) + S-adenosyl-L-homocysteine + a protein L-β-isoaspartate α-methyl ester ⇌ S-adenosyl-L-methionine + a [protein]-L-β-isoaspartate in the intracellular. MNXR19361_i (EC 2.1.1.77), encoded by MetaCyc_GI3Q_539_MONOMER.
- H(+) + S-adenosyl-L-homocysteine + N1-methylguanine9 in tRNA ⇌ guanine9 in tRNA + S-adenosyl-L-methionine in the intracellular. MNXR57541_i (EC 2.1.1.221), encoded by MetaCyc_GI3Q_737_MONOMER.
- H(+) + S-adenosyl-L-homocysteine + N1-methylguanine37 in tRNA ⇌ guanine37 in tRNA + S-adenosyl-L-methionine in the intracellular. MNXR57540_i (EC 2.1.1.228), encoded by MetaCyc_GI3Q_737_MONOMER.
- 2 H(+) + an epoxyqueuosine34 in tRNA + adenine + L-methionine zwitterion ⇌ a 7-aminomethyl-7-deazaguanosine34 in tRNA + S-adenosyl-L-methionine in the intracellular. MNXR24120_i (EC 2.4.99.17), encoded by MetaCyc_GI3Q_562_MONOMER.
- 7-ammoniomethyl-7-deazaguanine + a guanine34 in tRNA ⇌ a 7-aminomethyl-7-deazaguanosine34 in tRNA + guanine in the intracellular. MNXR63854_i (EC 2.4.2.29), encoded by MetaCyc_GI3Q_855_MONOMER.
- H2O + guanosine ⇌ aldehydo-D-ribose + guanine in the intracellular. MNXR24172_i (EC 3.2.2.1), no gene assigned.
- H2O + uridine ⇌ uracil + aldehydo-D-ribose in the intracellular. MNXR6175_i (EC 3.2.2.3), no gene assigned.
- H2O + cytidine ⇌ aldehydo-D-ribose + cytosine in the intracellular. MNXR5507_i (EC 3.2.2.-), no gene assigned.
- beta-D-ribose ⇌ aldehydo-D-ribose in the intracellular. MNXR24255_i, no gene assigned.
- H2O + adenosine ⇌ adenine + aldehydo-D-ribose in the intracellular. MNXR20082_i (EC 3.2.2.7), no gene assigned.
- uracil + an AP(apurinic or apyrimidinic) site created by glycosylic bond cleavage ⇌ a DNA with uracil in the intracellular. MNXR24137_i (EC 3.2.2.27), encoded by MetaCyc_GI3Q_1270_MONOMER.
- H(+) + queuine + a guanine34 in tRNA ⇌ guanine + queuosine at position 34 of a tRNA in the intracellular. MNXR62085_i (EC 2.4.2.29), encoded by MetaCyc_GI3Q_855_MONOMER.
- an epoxyqueuosine34 in tRNA ⇌ queuosine at position 34 of a tRNA in the intracellular. MNXR49556_i, no gene assigned.
- H(+) + S-adenosyl-L-homocysteine + ubiquinol-10 ⇌ S-adenosyl-L-methionine + 3-demethylubiquinol-10 in the intracellular. MNXR23725_i (EC 2.1.1.64), encoded by MetaCyc_GI3Q_388_MONOMER.
- H(+) + S-adenosyl-L-homocysteine + ubiquinol-8 ⇌ S-adenosyl-L-methionine + 3-demethylubiquinol-8 in the intracellular. MNXR1632_i (EC 2.1.1.64), encoded by MetaCyc_GI3Q_388_MONOMER.
- H(+) + ubiquinol-7 + S-adenosyl-L-homocysteine ⇌ S-adenosyl-L-methionine + 3-demethylubiquinol-7 in the intracellular. MNXR23718_i (EC 2.1.1.64), no gene assigned.
- H(+) + S-adenosyl-L-homocysteine + ubiquinol-9 ⇌ S-adenosyl-L-methionine + 3-demethylubiquinol-9 in the intracellular. MNXR35271_i (EC 2.1.1.64), no gene assigned.
- H(+) + S-adenosyl-L-homocysteine + ubiquinol-6 ⇌ S-adenosyl-L-methionine + 3-demethylubiquinol-6 in the intracellular. MNXR13760_i (EC 2.1.1.64), encoded by MetaCyc_GI3Q_388_MONOMER.
- S-adenosyl-L-homocysteine + a methylated methyl acceptor ⇌ S-adenosyl-L-methionine + a demethylated methyl acceptor in the intracellular. MNXR49698_i (EC 2.1.1.-), no gene assigned.
- H(+) + S-adenosyl-L-homocysteine + a tRNA containing 5-methyluridine54 ⇌ S-adenosyl-L-methionine + a tRNA uridine54 in the intracellular. MNXR64212_i (EC 2.1.1.35), encoded by MetaCyc_GI3Q_1781_MONOMER.
- H(+) + S-adenosyl-L-homocysteine + tRNA containing 5-methylaminomethyl-2-thiouridylate ⇌ S-adenosyl-L-methionine + a tRNA containing 5-aminomethyl-2-thiouridine in the intracellular. S-adenosyl-L-methionine:tRNA 5-methylaminomethyl-2-thiouridine methyltransferase (EC 2.1.1.61), encoded by MetaCyc_GI3Q_1589_MONOMER.
- 3 H(+) + 5'-deoxyadenosine + formate + L-methionine zwitterion + 4-amino-2-methyl-5-phosphonatomethylpyrimidine(2-) + carbon monoxide ⇌ S-adenosyl-L-methionine + 5-amino-1-(5-phosphonato-D-ribosyl)imidazol-3-ium in the intracellular. MNXR57577_i (EC 4.1.99.17), no gene assigned.
- a tetrahydrofolate-glutamate + ATP + L-glutamate ⇌ a tetrahydrofolate-glutamate + ADP + phosphate in the intracellular. MNXR37108_i (EC 6.3.2.17), no gene assigned.
- a 5,10-methylene-tetrahydrofolate + ATP + L-glutamate ⇌ a 5,10-methylene-tetrahydrofolate + ADP + phosphate in the intracellular. MNXR37935_i (EC 6.3.2.17), no gene assigned.
- 2-oxoglutarate + aromatic amino acid ⇌ L-glutamate + an aromatic oxo-acid in the intracellular. MNXR61606_i (EC 2.6.1.57), encoded by MetaCyc_GI3Q_671_MONOMER or MetaCyc_GI3Q_1780_MONOMER.
- H2O + cis-aconitate(3-) ⇌ D-threo-isocitrate(3-) in the intracellular. MNXR444_i (EC 4.2.1.3), encoded by MetaCyc_GI3Q_1605_MONOMER or MetaCyc_GI3Q_1888_MONOMER.
- citrate ⇌ D-threo-isocitrate(3-) in the intracellular. RXN-14047, encoded by MetaCyc_GI3Q_1605_MONOMER or MetaCyc_GI3Q_1888_MONOMER.
- pyruvate + an electron-transfer-related quinol ⇌ an electron-transfer-related quinone + (R)-lactate in the intracellular. MNXR49244_i (EC 1.1.5.-), no gene assigned.
- 2-iminoacetate + C15815 + L-tyrosine zwitterion ⇌ 4-methyl-5-(2-phosphonatooxyethyl)thiazole(2-) in the intracellular. R07465, encoded by NMA0361.
- 4-methyl-5-(2-phosphonatooxyethyl)thiazole(2-) ⇌ C15815 + 1-deoxy-D-xylulose 5-phosphate(2-) + L-tyrosine zwitterion in the intracellular. R07464, encoded by NMA0361.
- (6R)-5,10-methylenetetrahydrofolate + H2O ⇌ formaldehyde + (6S)-5,6,7,8-tetrahydrofolate in the intracellular. R09093, no gene assigned.
- 2 H2O + formaldehyde ⇌ methanol + hydrogen peroxide in the intracellular. methanol:hydrogen-peroxide oxidoreductase (EC 1.11.1.21, 1.11.1.6, 1.11.1.7), encoded by NMA0050.
- H(+) + methanol + salicylate ⇌ methyl salicylate + H2O in the intracellular. MNXR24752_i (EC 3.1.1.1), encoded by MetaCyc_GI3Q_1380_MONOMER.